451.12 (emmamglass/PATHGENN): Amino sugar and nucleotide sugar metabolism
Organism: Legionella micdadei
15 reactions and 19 genes.
The model file names no subsystems; reactions are grouped by the subsystem or pathway that their identifiers have in BiGG, VMH, KEGG or MetaCyc, so a group may be only a fragment of its pathway.
Identifiers like tmc:LMI_0230 are KEGG genes, often of other species, which seem to stand in for this genome's matching genes.

reaction | equation | compartment | EC | gene rule | PMID
rxn32450_c: Phosphoglucosamine Mutase | D-Glucosamine phosphate <-> D-Glucosamine1-phosphate | cytosol | 5.4.2.10 | tmc:LMI_0230 | -
rxn30020_c: Glucosamine-1-Phosphate N-Acetyltransferase | Acetyl-CoA + D-Glucosamine1-phosphate -> CoA + H+ + N-Acetyl-D-glucosamine1-phosphate | cytosol | 2.3.1.157 | tmc:LMI_0122 | -
rxn30068_c: Udp-N-Acetylglucosamine Diphosphorylase | N-Acetyl-D-glucosamine1-phosphate + UTP <-> PPi + UDP-N-acetylglucosamine | cytosol | 2.7.7.23 | tmc:LMI_0122 | -
rxn00461_c: Phosphoenolpyruvate:Udp-N-Acetyl-D-Glucosamine 1-Carboxyvinyl-Transferase | UDP-N-acetylglucosamine + Phosphoenolpyruvate -> UDP-N-acetylglucosamine enolpyruvate + Phosphate | cytosol | 2.5.1.7 | tmc:LMI_1241 or mpli:E1742_16830 | -
rxn02285_c: UDP-N-acetylmuramate:NADP+ oxidoreductase | UDP-MurNAc + NADP <-> NADPH + H+ + UDP-N-acetylglucosamine enolpyruvate | cytosol | 1.1.1.158, 1.3.1.98 | tmc:LMI_0321 | -
rxn02284_c: UDP-N-acetylmuramate:NADP+ oxidoreductase | UDP-MurNAc + NAD <-> NADH + H+ + UDP-N-acetylglucosamine enolpyruvate | cytosol | 1.1.1.158, 1.3.1.98 | tmc:LMI_0321 | -
rxn16543_c: Udp-N-Acetylglucosamine Hydro-Lyase (Inverting; Udp-2-Acetamido-2,6-Dideoxy-Beta-L-Arabino-Hexos-4-Ulose-Forming) | UDP-N-acetylglucosamine -> UDP-2-acetamido-2,6-dideoxy-beta-L-arabino-4-hexulose + H2O | cytosol | 4.2.1.115 | nmg:Nmag_0147 | -
rxn15005_c: chitobiose N-acetylglucosaminohydrolase | Chitobiose + H2O <-> 2 N-Acetyl-beta-D-glucosamine | cytosol | 3.2.1.52 | tmc:LMI_1262 or tmc:LMI_0019 or pth:PTH_2281 or fbe:FF125_09250 | -
rxn02432_c: CDP-4-dehydro-3,6-dideoxy-D-glucose:NAD+ 3-oxydoreductase | CDP-4-dehydro-3,6-dideoxy-D-glucose + H2O + NAD <-> CDP-4-dehydro-6-deoxy-D-glucose + NADH + H+ | cytosol | 1.17.1.1 | cpi:Cpin_0410 or tmc:LMI_3135 or tmc:LMI_3110 or mym:A176_007637 | -
rxn02433_c: CDP-4-dehydro-3,6-dideoxy-D-glucose:NADP+ 3-oxydoreductase | H2O + NADP + CDP-4-dehydro-3,6-dideoxy-D-glucose <-> NADPH + H+ + CDP-4-dehydro-6-deoxy-D-glucose | cytosol | 1.17.1.1 | cpi:Cpin_0410 or tmc:LMI_3135 or tmc:LMI_3110 or mym:A176_007637 | -
rxn33205_c: Glucosamine-Phosphate N-Acetyltransferase | Acetyl-CoA + D-Glucosamine phosphate -> N-Acetyl-D-glucosamine 6-phosphate + CoA + H+ | cytosol | 2.3.1.4 | niw:Nisw_02175 | -
rxn01506_c: N-Acetyl-D-glucosamine 6-phosphate 2-epimerase | N-Acetyl-D-glucosamine 6-phosphate <-> N-Acetylmannosamine 6-phosphate | cytosol | 5.1.3.9 | len:LEP3755_23670 | -
rxn01750_c: CDPglucose 4,6-hydro-lyase | CDP-glucose -> CDP-4-dehydro-6-deoxy-D-glucose + H2O | cytosol | 4.2.1.45 | tmc:LMI_3127 | -
rxn04703_c: rxn04703 | H2O + 2 NAD + UDP-N-acetyl-D-galactosamine <-> UDP-N-acetyl-D-galactosaminuronic acid + 2 NADH + 3 H+ | cytosol | 1.1.1.- | tmc:LMI_1075 | -
rxn07476_c: Udp-4-Deoxy-4-Formamido-L-Arabinose:Undecaprenyl-Phosphate 4-Deoxy-4-Formamido-L-Arabinosyltransferase | UDP-L-Ara4FN + H+ + Undecaprenylphosphate <-> Undecaprenyl phosphate alpha-L-Ara4FN + UDP | cytosol | 2.4.2.-, 2.7.8.30 | eum:ECUMN_2595 | -